Transport in Escherichia coli (genome 562.61702) (part 1 of 2)
Subsystem of BiGGr 562_61702, a genome-scale metabolic model of Escherichia coli (genome 562.61702). It holds 132 reactions and 102 genes.
The model file names no subsystems; reactions are grouped by the subsystem or pathway that their identifiers have in BiGG, VMH, KEGG or MetaCyc, so a group may be only a fragment of its pathway.

1. N-acetylmuramate transport via diffusion (extracellular to periplasm) (__Ecoli_panGEMs__ACMUMtex)
   N-Acetylmuramate [extracellular space] -> N-Acetylmuramate [periplasm]
   Genes: HBOKIJIA_00827 or HBOKIJIA_01546 or HBOKIJIA_02231 or HBOKIJIA_02931

2. N-acetylmuramate transport via PEP:Pyr PTS (periplasm) (__Ecoli_panGEMs__ACMUMptspp)
   N-Acetylmuramate [periplasm] + phosphonatoenolpyruvate [cytosol] -> N-acetyl-beta-muramate 6-phosphate [cytosol] + pyruvate [cytosol]
   Genes: HBOKIJIA_03118 and HBOKIJIA_03117 and HBOKIJIA_03116 and HBOKIJIA_03129

3. Nitrate reductase (Ubiquinol-8) (__Ecoli_panGEMs__NO3R1bpp)
   nitrate [periplasm] + ubiquinol-8 [cytosol] -> H2O [periplasm] + nitrite [periplasm] + ubiquinone-8 [cytosol]
   Genes: HBOKIJIA_02920 and HBOKIJIA_02917 and HBOKIJIA_02919 and HBOKIJIA_02921 and HBOKIJIA_02918

4. Nitrite Reductase (Menaquinole-8, periplasm) (__Ecoli_panGEMs__NTRIR4pp)
   2 hydron [periplasm] + 3 menaquinol-8 [cytosol] + nitrite [periplasm] -> 2 H2O [periplasm] + 3 menaquinone-8 [cytosol] + ammonium [periplasm]
   Genes: HBOKIJIA_00204 and HBOKIJIA_00205 and HBOKIJIA_00206 and HBOKIJIA_00207

5. DsbA protein reoxidation reaction (anaerobic) (__Ecoli_panGEMs__DSBAO2)
   Periplasmic protein disulfide isomerase I (reduced) [periplasm] + menaquinone-8 [cytosol] -> Periplasmic protein disulfide isomerase I (oxidized) [periplasm] + menaquinol-8 [cytosol]
   Genes: HBOKIJIA_01836 and HBOKIJIA_04615

6. Nitrate reductase (Menaquinol-8) (periplasm) (__Ecoli_panGEMs__NO3R2pp)
   2 hydron [cytosol] + menaquinol-8 [cytosol] + nitrate [cytosol] -> H2O [cytosol] + 2 hydron [periplasm] + menaquinone-8 [cytosol] + nitrite [cytosol]
   Genes: (HBOKIJIA_02137 and HBOKIJIA_02136 and HBOKIJIA_02138 and HBOKIJIA_02139) or (HBOKIJIA_01881 and HBOKIJIA_01884 and HBOKIJIA_01883 and HBOKIJIA_01882)

7. thymidine transport in via proton symport (periplasm) (THMDt2pp:2)
   hydron [periplasm] + thymidine [periplasm] <-> hydron [cytosol] + thymidine [cytosol]
   Genes: HBOKIJIA_03094

8. adenosine transport in via proton symport (periplasm) (ADNt2pp:2)
   adenosine [periplasm] + hydron [periplasm] <-> adenosine [cytosol] + hydron [cytosol]
   Genes: HBOKIJIA_03094

9. cytidine transport in via proton symport (periplasm) (CYTDt2pp:2)
   cytidine [periplasm] + hydron [periplasm] <-> cytidine [cytosol] + hydron [cytosol]
   Genes: HBOKIJIA_03094

10. Nitrate reductase (Ubiquinol-8) (periplasm) (__Ecoli_panGEMs__NO3R1pp)
   2 hydron [cytosol] + nitrate [cytosol] + ubiquinol-8 [cytosol] -> H2O [cytosol] + 2 hydron [periplasm] + nitrite [cytosol] + ubiquinone-8 [cytosol]
   Genes: (HBOKIJIA_02137 and HBOKIJIA_02136 and HBOKIJIA_02138 and HBOKIJIA_02139) or (HBOKIJIA_01881 and HBOKIJIA_01884 and HBOKIJIA_01883 and HBOKIJIA_01882)

11. Coprogen transport via ton system (extracellular) (__Ecoli_panGEMs__CPGNtonex)
   Coprogen [extracellular space] + hydron [periplasm] -> Coprogen [periplasm] + hydron [cytosol]
   Genes: HBOKIJIA_01714 and HBOKIJIA_01909 and HBOKIJIA_03890 and HBOKIJIA_03889

12. Coprogen transport via ABC system (periplasm) (__Ecoli_panGEMs__CPGNabcpp)
   ATP(4-) [cytosol] + Coprogen [periplasm] + H2O [cytosol] -> ADP(3-) [cytosol] + Coprogen [cytosol] + hydron [cytosol] + phosphate [cytosol]
   Genes: HBOKIJIA_00724 and HBOKIJIA_00726 and HBOKIJIA_00725

13. Fe-enterobactin transport via ton system (extracellular) (__Ecoli_panGEMs__FEENTERtonex)
   Fe-enterobactin [extracellular space] + hydron [periplasm] -> Fe-enterobactin [periplasm] + hydron [cytosol]
   Genes: HBOKIJIA_01132 and HBOKIJIA_01909 and HBOKIJIA_03890 and HBOKIJIA_03889

14. Fe-enterobactin transport via ABC system (periplasm) (__Ecoli_panGEMs__FEENTERabcpp)
   ATP(4-) [cytosol] + Fe-enterobactin [periplasm] + H2O [cytosol] -> ADP(3-) [cytosol] + Fe-enterobactin [cytosol] + hydron [cytosol] + phosphate [cytosol]
   Genes: HBOKIJIA_01138 and HBOKIJIA_01141 and HBOKIJIA_01139 and HBOKIJIA_01137

15. Ferroxamine (minus Fe3) secretion (to extracellular) (__Ecoli_panGEMs__FEOXAMUtex)
   Ferroxamine minus Fe(3) [periplasm] + hydron [periplasm] -> Ferroxamine minus Fe(3) [extracellular space] + hydron [cytosol]

16. Fe(III)hydroxamate unloaded secretion (extracellular) (__Ecoli_panGEMs__FE3HOXUtpp)
   Fe(III)hydoxamate, unloaded [periplasm] + hydron [periplasm] -> Fe(III)hydoxamate, unloaded [extracellular space] + hydron [cytosol]

17. Ferroxamine (minus Fe3) secretion (to periplasm) (__Ecoli_panGEMs__FEOXAMUtpp)
   Ferroxamine minus Fe(3) [cytosol] + hydron [periplasm] -> Ferroxamine minus Fe(3) [periplasm] + hydron [cytosol]

18. Ferrichrome (minus Fe) secretion (to periplasm) (__Ecoli_panGEMs__FECRMUtpp)
   Ferrichrome minus Fe(III) [cytosol] + hydron [periplasm] -> Ferrichrome minus Fe(III) [periplasm] + hydron [cytosol]

19. Ferrichrome (minus Fe) secretion (to extracellular) (__Ecoli_panGEMs__FECRMUtex)
   Ferrichrome minus Fe(III) [periplasm] + hydron [periplasm] -> Ferrichrome minus Fe(III) [extracellular space] + hydron [cytosol]

20. Nitrite Reductase (Ubiquinole-8, periplasm) (__Ecoli_panGEMs__NTRIR3pp)
   2 hydron [periplasm] + nitrite [periplasm] + 3 ubiquinol-8 [cytosol] -> 2 H2O [periplasm] + ammonium [periplasm] + 3 ubiquinone-8 [cytosol]
   Genes: HBOKIJIA_00204 and HBOKIJIA_00205 and HBOKIJIA_00206 and HBOKIJIA_00207

21. GlcNAc-anhMurNAc tripeptide transport in via proton symport (periplasm) (__Ecoli_panGEMs__AGM3Pt2pp)
   N-Acetyl-D-glucosamine(anhydrous)N-Acetylmuramyl-tripeptide [periplasm] + hydron [periplasm] -> N-Acetyl-D-glucosamine(anhydrous)N-Acetylmuramyl-tripeptide [cytosol] + hydron [cytosol]
   Genes: HBOKIJIA_00998

22. GlcNAc-anhMurNAc tetrapeptide transport in via proton symport (periplasm) (__Ecoli_panGEMs__AGM4Pt2pp)
   N-Acetyl-D-glucosamine(anhydrous)N-Acetylmuramyl-tetrapeptide [periplasm] + hydron [periplasm] -> N-Acetyl-D-glucosamine(anhydrous)N-Acetylmuramyl-tetrapeptide [cytosol] + hydron [cytosol]
   Genes: HBOKIJIA_00998

23. GlcNAc-anhMurNAc transport in via proton symport (periplasm) (__Ecoli_panGEMs__AGMt2pp)
   N-Acetyl-D-glucosamine(anhydrous)N-Acetylmuramic acid [periplasm] + hydron [periplasm] -> N-Acetyl-D-glucosamine(anhydrous)N-Acetylmuramic acid [cytosol] + hydron [cytosol]
   Genes: HBOKIJIA_00998

24. Coprogen unloaded secretion (__Ecoli_panGEMs__CPGNUtpp)
   Coprogen unloaded (no Fe(III)) [cytosol] + hydron [periplasm] -> Coprogen unloaded (no Fe(III)) [periplasm] + hydron [cytosol]

25. Coprogen unloaded secretion (extracellular) (__Ecoli_panGEMs__CPGNUtex)
   Coprogen unloaded (no Fe(III)) [periplasm] + hydron [periplasm] -> Coprogen unloaded (no Fe(III)) [extracellular space] + hydron [cytosol]

26. Ferrichrome transport via ton system (extracellular) (__Ecoli_panGEMs__FECRMtonex)
   Ferrichrome [extracellular space] + hydron [periplasm] -> Ferrichrome [periplasm] + hydron [cytosol]
   Genes: HBOKIJIA_01909 and HBOKIJIA_03890 and HBOKIJIA_03889 and HBOKIJIA_00723

27. Ferrichrome transport via ABC system (periplasm) (__Ecoli_panGEMs__FECRMabcpp)
   ATP(4-) [cytosol] + Ferrichrome [periplasm] + H2O [cytosol] -> ADP(3-) [cytosol] + Ferrichrome [cytosol] + hydron [cytosol] + phosphate [cytosol]
   Genes: HBOKIJIA_00726 and HBOKIJIA_00725 and HBOKIJIA_00724

28. Aerobactin transport via ton system (extracellular) (__Ecoli_panGEMs__ARBTNtonex)
   Aerobactin [extracellular space] + hydron [periplasm] -> Aerobactin [periplasm] + hydron [cytosol]

29. Aerobactin transport via ABC system (periplasm) (__Ecoli_panGEMs__ARBTNabcpp)
   Aerobactin [periplasm] + ATP(4-) [cytosol] + H2O [cytosol] -> ADP(3-) [cytosol] + Aerobactin [cytosol] + hydron [cytosol] + phosphate [cytosol]
   Genes: HBOKIJIA_00724 and HBOKIJIA_00726 and HBOKIJIA_00725

30. Fe(III)hydroxamine transport via ton system (extracellular) (__Ecoli_panGEMs__FE3HOXtonex)
   Fe(III)hydroxamate [extracellular space] + hydron [periplasm] -> Fe(III)hydroxamate [periplasm] + hydron [cytosol]
   Genes: HBOKIJIA_01909 and HBOKIJIA_03890 and HBOKIJIA_03889 and HBOKIJIA_00723

31. Ferric-dicitrate transport via ABC system (periplasm) (__Ecoli_panGEMs__FE3HOXabcpp)
   ATP(4-) [cytosol] + Fe(III)hydroxamate [periplasm] + H2O [cytosol] -> ADP(3-) [cytosol] + Fe(III)hydroxamate [cytosol] + hydron [cytosol] + phosphate [cytosol]
   Genes: HBOKIJIA_00724 and HBOKIJIA_00725 and HBOKIJIA_00726

32. Fe(III)hydroxamate unloaded secretion (__Ecoli_panGEMs__FE3HOXUtex)
   Fe(III)hydoxamate, unloaded [cytosol] + hydron [periplasm] -> Fe(III)hydoxamate, unloaded [periplasm] + hydron [cytosol]

33. Ferric 2,3-dihydroxybenzoylserine transport via ton system (extracellular) (__Ecoli_panGEMs__FE3DHBZStonex)
   Ferric 2,3-dihydroxybenzoylserine [extracellular space] + hydron [periplasm] -> Ferric 2,3-dihydroxybenzoylserine [periplasm] + hydron [cytosol]
   Genes: (HBOKIJIA_01909 and HBOKIJIA_03890 and HBOKIJIA_03889 and HBOKIJIA_01420) or (HBOKIJIA_01909 and HBOKIJIA_03890 and HBOKIJIA_03889 and HBOKIJIA_02870)

34. Ferroxamine transport via ton system (extracellular) (__Ecoli_panGEMs__FEOXAMtonex)
   Generic ferrioxamine-Fe-III [extracellular space] + hydron [periplasm] -> Generic ferrioxamine-Fe-III [periplasm] + hydron [cytosol]
   Genes: HBOKIJIA_00723 and HBOKIJIA_01909 and HBOKIJIA_03890 and HBOKIJIA_03889

35. Ferroxamine transport via ABC system (periplasm) (__Ecoli_panGEMs__FEOXAMabcpp)
   ATP(4-) [cytosol] + Generic ferrioxamine-Fe-III [periplasm] + H2O [cytosol] -> ADP(3-) [cytosol] + Generic ferrioxamine-Fe-III [cytosol] + hydron [cytosol] + phosphate [cytosol]
   Genes: HBOKIJIA_00725 and HBOKIJIA_00726 and HBOKIJIA_00724

36. 2,3-diaminopropionate transport in via proton symport (__Ecoli_panGEMs__23DAPPAt2pp)
   2,3-diaminopropionate [periplasm] + hydron [periplasm] -> 2,3-diaminopropionate [cytosol] + hydron [cytosol]

37. Fusidic acid transport via TolC system (__Ecoli_panGEMs__FUSAtpp)
   Fusidic acid [periplasm] + hydron [periplasm] -> Fusidic acid [extracellular space] + hydron [cytosol]
   Genes: (HBOKIJIA_01027 and HBOKIJIA_03864 and HBOKIJIA_01026) or (HBOKIJIA_01027 and HBOKIJIA_03864 and HBOKIJIA_03161)

38. Fusidic acid transport via diffusion (extracellular to periplasm) (__Ecoli_panGEMs__FUSAtex)
   Fusidic acid [extracellular space] <-> Fusidic acid [periplasm]
   Genes: HBOKIJIA_02931 or HBOKIJIA_01546 or HBOKIJIA_02231 or HBOKIJIA_00827

39. Indole transport via proton symport, irreversible (periplasm) (INDOLEt2pp:2)
   hydron [periplasm] + 3H-indole [periplasm] -> hydron [cytosol] + 3H-indole [cytosol]
   Genes: HBOKIJIA_03905

40. 1-O-methyl-Beta-D-glucuronate transport via proton symport (periplasm) (__Ecoli_panGEMs__METGLCURt2pp)
   hydron [periplasm] + 1-O-methyl-Beta-D-glucuronate [periplasm] -> hydron [cytosol] + 1-O-methyl-Beta-D-glucuronate [cytosol]
   Genes: HBOKIJIA_02322

41. Ferric-dicitrate transport via ton system (extracellular) (__Ecoli_panGEMs__FE3DCITtonex)
   Fe(III)dicitrate [extracellular space] + hydron [periplasm] -> Fe(III)dicitrate [periplasm] + hydron [cytosol]
   Genes: GAP

42. Iron transport from ferric-dicitrate via ABC system (periplasm) (__Ecoli_panGEMs__FE3DCITabcpp)
   ATP(4-) [cytosol] + Fe(III)dicitrate [periplasm] + H2O [cytosol] -> ADP(3-) [cytosol] + 2 citrate(3-) [cytosol] + iron(3+) [cytosol] + hydron [cytosol] + phosphate [cytosol]
   Genes: GAP

43. Nitrate reductase (Menaquinol-8) (periplasm) (__Ecoli_panGEMs__NO3R2bpp)
   menaquinol-8 [cytosol] + nitrate [periplasm] -> H2O [periplasm] + menaquinone-8 [cytosol] + nitrite [periplasm]
   Genes: HBOKIJIA_02921 and HBOKIJIA_02918 and HBOKIJIA_02917

44. L-ascorbate transport via PEP:Pyr PTS (periplasm) (__Ecoli_panGEMs__ASCBptspp)
   L-ascorbic acid [periplasm] + phosphonatoenolpyruvate [cytosol] -> L-ascorbate-6-phosphate [cytosol] + pyruvate [cytosol]
   Genes: HBOKIJIA_00326 and HBOKIJIA_00324 and HBOKIJIA_03116 and HBOKIJIA_03117 and HBOKIJIA_00325

45. Maltotriose transport via diffusion (extracellular to periplasm) irreversible (__Ecoli_panGEMs__MALTTRtexi)
   Maltotriose [extracellular space] -> Maltotriose [periplasm]
   Genes: HBOKIJIA_00167

46. Maltotriose transport via ABC system (periplasm) (__Ecoli_panGEMs__MALTTRabcpp)
   ATP(4-) [cytosol] + H2O [cytosol] + Maltotriose [periplasm] -> ADP(3-) [cytosol] + hydron [cytosol] + Maltotriose [cytosol] + phosphate [cytosol]
   Genes: HBOKIJIA_00164 and HBOKIJIA_00166 and HBOKIJIA_00163 and HBOKIJIA_00162

47. MaltotetraoseMaltotriose transport via diffusion (extracellular to periplasm) irreversible (__Ecoli_panGEMs__MALTTTRtexi)
   Maltotetraose [extracellular space] -> Maltotetraose [periplasm]
   Genes: HBOKIJIA_00167

48. Maltotetraose transport via ABC system (periplasm) (__Ecoli_panGEMs__MALTTTRabcpp)
   ATP(4-) [cytosol] + H2O [cytosol] + Maltotetraose [periplasm] -> ADP(3-) [cytosol] + hydron [cytosol] + Maltotetraose [cytosol] + phosphate [cytosol]
   Genes: HBOKIJIA_00163 and HBOKIJIA_00162 and HBOKIJIA_00164 and HBOKIJIA_00166

49. MaltopentaoseMaltotriose transport via diffusion (extracellular to periplasm) irreversible (__Ecoli_panGEMs__MALTPTtexi)
   Maltopentaose [extracellular space] -> Maltopentaose [periplasm]
   Genes: HBOKIJIA_00167

50. Maltopentaose transport via ABC system (periplasm) (__Ecoli_panGEMs__MALTPTabcpp)
   ATP(4-) [cytosol] + H2O [cytosol] + Maltopentaose [periplasm] -> ADP(3-) [cytosol] + hydron [cytosol] + Maltopentaose [cytosol] + phosphate [cytosol]
   Genes: HBOKIJIA_00166 and HBOKIJIA_00162 and HBOKIJIA_00163 and HBOKIJIA_00164

51. Thiosulfate transport via diffusion (extracellular to periplasm) (__Ecoli_panGEMs__TSULtex)
   Thiosulfate [extracellular space] <-> Thiosulfate [periplasm]
   Genes: HBOKIJIA_00827 or HBOKIJIA_01546 or HBOKIJIA_02231 or HBOKIJIA_02931

52. Thiosulfate transport via ABC system (periplasm) (__Ecoli_panGEMs__TSULabcpp)
   ATP(4-) [cytosol] + H2O [cytosol] + Thiosulfate [periplasm] -> ADP(3-) [cytosol] + hydron [cytosol] + phosphate [cytosol] + Thiosulfate [cytosol]
   Genes: (HBOKIJIA_03123 and HBOKIJIA_03122 and HBOKIJIA_03124 and HBOKIJIA_00039) or (HBOKIJIA_03122 and HBOKIJIA_03125 and HBOKIJIA_03124 and HBOKIJIA_03123)

53. Lipid (cold) A transport via ABC system (periplasm) (__Ecoli_panGEMs__LIPACabcpp)
   ATP(4-) [cytosol] + H2O [cytosol] + Cold adapted KDO(2)-lipid (A) [cytosol] -> ADP(3-) [cytosol] + hydron [cytosol] + Cold adapted KDO(2)-lipid (A) [periplasm] + phosphate [cytosol]
   Genes: HBOKIJIA_01530

54. Cold lipid A transport via ABC system (periplasm to extracellular) (__Ecoli_panGEMs__CLIPAabctex)
   ATP(4-) [cytosol] + H2O [cytosol] + Cold adapted KDO(2)-lipid (A) [periplasm] -> ADP(3-) [cytosol] + hydron [cytosol] + Cold adapted KDO(2)-lipid (A) [extracellular space] + phosphate [cytosol]
   Genes: HBOKIJIA_00394 and HBOKIJIA_00393 and HBOKIJIA_03943 and HBOKIJIA_03945 and HBOKIJIA_03944 and HBOKIJIA_00632 and HBOKIJIA_01190

55. D-methionine transport via diffusion (extracellular to periplasm) (__Ecoli_panGEMs__METDtex)
   D-Methionine [extracellular space] <-> D-Methionine [periplasm]
   Genes: HBOKIJIA_00827 or HBOKIJIA_01546 or HBOKIJIA_02231 or HBOKIJIA_02931

56. D-methionine transport via ABC system (periplasm) (__Ecoli_panGEMs__METDabcpp)
   ATP(4-) [cytosol] + H2O [cytosol] + D-Methionine [periplasm] -> ADP(3-) [cytosol] + hydron [cytosol] + D-Methionine [cytosol] + phosphate [cytosol]
   Genes: HBOKIJIA_00772 and HBOKIJIA_00773 and HBOKIJIA_00771

57. 1,4-alpha-D-glucan transport via diffusion (extracellular to periplasm) irreversible (__Ecoli_panGEMs__14GLUCANtexi)
   1,4-alpha-D-glucan [extracellular space] -> 1,4-alpha-D-glucan [periplasm]
   Genes: HBOKIJIA_00167

58. 1,4-alpha-D-glucan transport via ABC system (periplasm) (__Ecoli_panGEMs__14GLUCANabcpp)
   1,4-alpha-D-glucan [periplasm] + ATP(4-) [cytosol] + H2O [cytosol] -> 1,4-alpha-D-glucan [cytosol] + ADP(3-) [cytosol] + hydron [cytosol] + phosphate [cytosol]
   Genes: HBOKIJIA_00162 and HBOKIJIA_00164 and HBOKIJIA_00166 and HBOKIJIA_00163

59. LalaDgluMdapDala (pentapeptide) transport via diffusion (extracellular to periplasm) (__Ecoli_panGEMs__4PEPTtex)
   L-alanine-D-glutamate-meso-2,6-diaminoheptanedioate-D-alanine [extracellular space] <-> L-alanine-D-glutamate-meso-2,6-diaminoheptanedioate-D-alanine [periplasm]
   Genes: HBOKIJIA_00827 or HBOKIJIA_01546 or HBOKIJIA_02231 or HBOKIJIA_02931

60. Tetrapeptide (LalaDgluMdapDala) transport via ABC system (periplasm) (__Ecoli_panGEMs__4PEPTabcpp)
   L-alanine-D-glutamate-meso-2,6-diaminoheptanedioate-D-alanine [periplasm] + ATP(4-) [cytosol] + H2O [cytosol] -> L-alanine-D-glutamate-meso-2,6-diaminoheptanedioate-D-alanine [cytosol] + ADP(3-) [cytosol] + hydron [cytosol] + phosphate [cytosol]
   Genes: (HBOKIJIA_01900 and HBOKIJIA_01904 and HBOKIJIA_01901 and HBOKIJIA_01902 and HBOKIJIA_01903) or (HBOKIJIA_02893 and HBOKIJIA_02896 and HBOKIJIA_02894 and HBOKIJIA_02895)

61. LalaDgluMdap (tripeptide) transport via diffusion (extracellular to periplasm) (__Ecoli_panGEMs__3PEPTtex)
   L-alanine-D-glutamate-meso-2,6-diaminoheptanedioate [extracellular space] <-> L-alanine-D-glutamate-meso-2,6-diaminoheptanedioate [periplasm]
   Genes: HBOKIJIA_00827 or HBOKIJIA_01546 or HBOKIJIA_02231 or HBOKIJIA_02931

62. Tripeptide (LalaDgluMdap) transport via ABC system (periplasm) (__Ecoli_panGEMs__3PEPTabcpp)
   L-alanine-D-glutamate-meso-2,6-diaminoheptanedioate [periplasm] + ATP(4-) [cytosol] + H2O [cytosol] -> L-alanine-D-glutamate-meso-2,6-diaminoheptanedioate [cytosol] + ADP(3-) [cytosol] + hydron [cytosol] + phosphate [cytosol]
   Genes: (HBOKIJIA_01902 and HBOKIJIA_01904 and HBOKIJIA_01901 and HBOKIJIA_01990 and HBOKIJIA_01903) or (HBOKIJIA_02893 and HBOKIJIA_02896 and HBOKIJIA_02894 and HBOKIJIA_02895) or (HBOKIJIA_01902 and HBOKIJIA_01904 and HBOKIJIA_01903 and HBOKIJIA_01901 and HBOKIJIA_01900)

63. GlcNAc-anhMurNAc transport via diffusion (extracellular to periplasm) (__Ecoli_panGEMs__ANHGMtex)
   N-Acetyl-D-glucosamine(anhydrous)N-Acetylmuramic acid [extracellular space] <-> N-Acetyl-D-glucosamine(anhydrous)N-Acetylmuramic acid [periplasm]
   Genes: HBOKIJIA_00827 or HBOKIJIA_01546 or HBOKIJIA_02231 or HBOKIJIA_02931

64. Transport (cytoplasm to periplasm) (__Ecoli_panGEMs__ULA4Ntppi)
   Undecaprenyl phosphate-4-amino-4-deoxy-L-arabinose [cytosol] -> Undecaprenyl phosphate-4-amino-4-deoxy-L-arabinose [periplasm]
   Genes: HBOKIJIA_02965 and HBOKIJIA_02964

65. 2-Acyl-sn-glycero-3-phosphoethanolamine (n-C12:0) transporter via facilitated diffusion (periplasm) (__Ecoli_panGEMs__2AGPE120tipp)
   2-Acyl-sn-glycero-3-phosphoethanolamine (n-C12:0) [periplasm] -> 2-Acyl-sn-glycero-3-phosphoethanolamine (n-C12:0) [cytosol]
   Genes: HBOKIJIA_03512

66. 2-Acyl-sn-glycero-3-phosphatidate (n-C12:0) transporter via facilitated diffusion (periplasm) (__Ecoli_panGEMs__2AGPA120tipp)
   2-dodecanoyl-sn-glycerol 3-phosphate [periplasm] -> 2-dodecanoyl-sn-glycerol 3-phosphate [cytosol]
   Genes: HBOKIJIA_03512

67. 2-Acyl-sn-glycero-3-phosphoglycerol (n-C18:0) transporter via facilitated diffusion (periplasm) (__Ecoli_panGEMs__2AGPG180tipp)
   2-Acyl-sn-glycero-3-phosphoglycerol (n-C18:0) [periplasm] -> 2-Acyl-sn-glycero-3-phosphoglycerol (n-C18:0) [cytosol]
   Genes: HBOKIJIA_03512

68. 2-Acyl-sn-glycero-3-phosphoglycerol (n-C14:1) transporter via facilitated diffusion (periplasm) (__Ecoli_panGEMs__2AGPG141tipp)
   2-Acyl-sn-glycero-3-phosphoglycerol (n-C14:1) [periplasm] -> 2-Acyl-sn-glycero-3-phosphoglycerol (n-C14:1) [cytosol]
   Genes: HBOKIJIA_03512

69. 2-Acyl-sn-glycero-3-phosphoglycerol (n-C16:1) transporter via facilitated diffusion (periplasm) (__Ecoli_panGEMs__2AGPG161tipp)
   2-Acyl-sn-glycero-3-phosphoglycerol (n-C16:1) [periplasm] -> 2-Acyl-sn-glycero-3-phosphoglycerol (n-C16:1) [cytosol]
   Genes: HBOKIJIA_03512

70. 2-Acyl-sn-glycero-3-phosphoglycerol (n-C18:1) transporter via facilitated diffusion (periplasm) (__Ecoli_panGEMs__2AGPG181tipp)
   2-Acyl-sn-glycero-3-phosphoglycerol (n-C18:1) [periplasm] -> 2-Acyl-sn-glycero-3-phosphoglycerol (n-C18:1) [cytosol]
   Genes: HBOKIJIA_03512

71. Phosphatidylglycerol transport via ABC system (n-C16:1, periplasm) (__Ecoli_panGEMs__PG161abcpp)
   ATP(4-) [cytosol] + H2O [cytosol] + Phosphatidylglycerol (dihexadec-9-enoyl, n-C16:1) [cytosol] -> ADP(3-) [cytosol] + hydron [cytosol] + Phosphatidylglycerol (dihexadec-9-enoyl, n-C16:1) [periplasm] + phosphate [cytosol]
   Genes: HBOKIJIA_01530

72. Phosphatidylglycerophosphate transport via ABC system (n-C12:0, periplasm) (__Ecoli_panGEMs__PGP120abcpp)
   ATP(4-) [cytosol] + H2O [cytosol] + Phosphatidylglycerophosphate (didodecanoyl, n-C12:0) [cytosol] -> ADP(3-) [cytosol] + hydron [cytosol] + Phosphatidylglycerophosphate (didodecanoyl, n-C12:0) [periplasm] + phosphate [cytosol]
   Genes: HBOKIJIA_01530